Carbon fixation in photosynthetic organisms - Pseudomonas aeruginosa PAO1-VE2
KEGG pathway paei00710
Organism: Pseudomonas aeruginosa PAO1-VE2 (Prokaryotes > Bacteria > other Gammaproteobacteria > Pseudomonas)
Derived from the reference map by orthology, which does not show that the pathway is active here.
Class: Metabolism > Energy metabolism

Reductive pentose phosphate cycle (Calvin cycle) (module M00165, partly present):
1. CO2 + D-Ribulose 1,5-bisphosphate => 3-Phospho-D-glycerate. Reaction R00024. No gene is listed for this step.
2. 3-Phospho-D-glycerate => 3-Phospho-D-glyceroyl phosphate. ATP + 3-Phospho-D-glycerate <=> ADP + 3-Phospho-D-glyceroyl phosphate (R01512, EC 2.7.2.3). Catalysed by phosphoglycerate kinase: pgk (N296_565).
3. 3-Phospho-D-glyceroyl phosphate => D-Glyceraldehyde 3-phosphate. D-Glyceraldehyde 3-phosphate + Orthophosphate + NAD+ <=> 3-Phospho-D-glyceroyl phosphate + NADH + H+ (R01061, EC 1.2.1.12). Catalysed by glyceraldehyde 3-phosphate dehydrogenase (phosphorylating): gap (N296_3107), gap (N296_3306).
4. D-Glyceraldehyde 3-phosphate <=> Glycerone phosphate (R01015, EC 5.3.1.1). Catalysed by triosephosphate isomerase (TIM): tpiA (N296_4913).
5. D-Glyceraldehyde 3-phosphate + Glycerone phosphate => D-Fructose 1,6-bisphosphate. D-Fructose 1,6-bisphosphate <=> Glycerone phosphate + D-Glyceraldehyde 3-phosphate (R01068, EC 4.1.2.13). Catalysed by fructose-bisphosphate aldolase, class II: fba (N296_568).
6. D-Fructose 1,6-bisphosphate => D-Fructose 6-phosphate. D-Fructose 1,6-bisphosphate + H2O <=> D-Fructose 6-phosphate + Orthophosphate (R00762, EC 3.1.3.11). Catalysed by fructose-1,6-bisphosphatase I: N296_5283.
7. D-Fructose 6-phosphate + D-Glyceraldehyde 3-phosphate <=> D-Erythrose 4-phosphate + D-Xylulose 5-phosphate (R01067, EC 2.2.1.1). Catalysed by transketolase: tkt (N296_561).
8. D-Erythrose 4-phosphate + Glycerone phosphate => Sedoheptulose 1,7-bisphosphate. Sedoheptulose 1,7-bisphosphate <=> Glycerone phosphate + D-Erythrose 4-phosphate (R01829, EC 4.1.2.13). Catalysed by fructose-bisphosphate aldolase, class II: fba.
9. From the product of step 7: D-Erythrose 4-phosphate + D-Fructose 6-phosphate => Sedoheptulose 7-phosphate + D-Glyceraldehyde 3-phosphate. Sedoheptulose 7-phosphate + D-Glyceraldehyde 3-phosphate <=> D-Erythrose 4-phosphate + D-Fructose 6-phosphate (R08575, EC 2.2.1.2). Catalysed by transaldolase: tal (N296_2896).
10. From the product of step 8: Sedoheptulose 1,7-bisphosphate => Sedoheptulose 7-phosphate. Reaction R01845. No gene is listed for this step.
11. Sedoheptulose 7-phosphate + D-Glyceraldehyde 3-phosphate <=> D-Ribose 5-phosphate + D-Xylulose 5-phosphate (R01641, EC 2.2.1.1). Catalysed by transketolase: tkt.
12. D-Ribose 5-phosphate <=> D-Ribulose 5-phosphate (R01056, EC 5.3.1.6). Catalysed by ribose 5-phosphate isomerase A: rpiA (N296_338).
13. From the product of step 11: D-Xylulose 5-phosphate => D-Ribulose 5-phosphate. D-Ribulose 5-phosphate <=> D-Xylulose 5-phosphate (R01529, EC 5.1.3.1). Catalysed by ribulose-phosphate 3-epimerase: rpe (N296_622).
14. D-Ribulose 5-phosphate => D-Ribulose 1,5-bisphosphate. Reaction R01523. No gene is listed for this step.

C4-dicarboxylic acid cycle, phosphoenolpyruvate carboxykinase type (module M00170, partly present):
1. Phosphoenolpyruvate => Oxaloacetate. Orthophosphate + Oxaloacetate <=> H2O + Phosphoenolpyruvate + CO2 (R00345, EC 4.1.1.31). Catalysed by phosphoenolpyruvate carboxylase: N296_3811.
2. Oxaloacetate <=> L-Aspartate. Reaction R00355. No gene is listed for this step.
3. L-Aspartate <=> Oxaloacetate. Reaction R00355. No gene is listed for this step.
4. Oxaloacetate => Phosphoenolpyruvate. ATP + Oxaloacetate <=> ADP + Phosphoenolpyruvate + CO2 (R00341, EC 4.1.1.49). Catalysed by phosphoenolpyruvate carboxykinase (ATP): pckA (N296_5370).

Further reactions:
  (S)-Malate <=> Pyruvate + CO2. (S)-Malate + NADP+ <=> Pyruvate + CO2 + NADPH + H+ (R00216, EC 1.1.1.40). Catalysed by malate dehydrogenase (oxaloacetate-decarboxylating)(NADP+): N296_5219.
